AGORA 1.03 Dermacoccus nishinomiyaensis: Pyruvate metabolism
Organism: Dermacoccus nishinomiyaensis
15 reactions and 22 genes.

reaction | equation | compartment | EC | gene rule | PMID
AACGLYDH: aldehyde dehydrogenase (aminoacetaldehyde, nad[c]) | Aminoacetaldehyde + H2O + NAD+ <=> Glycine + 2 H+ + NADH | cytosol | - | g.244937.CDS.182 or g.244937.CDS.440 or g.244937.CDS.2256 or g.244937.CDS.2756 | -
ACCOACL: Acetyl-CoA:carbon-dioxide ligase (ADP-forming) | Acetyl-CoA + Carboxybiotin-carboxyl-carrier protein => Holocarboxylase (biotin covalent bound to Lys residue of apoC) + Malonyl-CoA | cytosol | - | g.244937.CDS.2169 and g.244937.CDS.2169 | -
AKGS: 2-Oxogluterate synthase | CO2 + NADH + Succinyl-CoA => 2-Oxoglutarate + CoA + NAD+ | cytosol | - | g.244937.CDS.158 or g.244937.CDS.158 | -
ALCD19: alcohol dehydrogenase (glycerol) | D-Glyceraldehyde + H+ + NADH <=> Glycerol + NAD+ | cytosol | 1.1.1.21, 1.1.1.72 | g.244937.CDS.330 or g.244937.CDS.2670 or g.244937.CDS.52 or g.244937.CDS.568 or g.244937.CDS.848 or g.244937.CDS.1190 | -
GLYOX: Hydroxyacylglutathione Hydrolase | H2O + (R)-S-lactoylglutathionate(1-) => Reduced glutathione + H+ + (R)-lactate | cytosol | 3.1.2.6 | g.244937.CDS.233 or g.244937.CDS.1887 | -
LCADi: Lactaldehyde Dehydrogenase | H2O + (S)-lactaldehyde + NAD+ => 2 H+ + (S)-lactate + NADH | cytosol | 1.2.1.22 | g.244937.CDS.2839 | -
LACLi: S lactate acetaldehyde lyase formate forming, irreversible | (S)-lactate => acetaldehyde + Formate | cytosol | - | g.244937.CDS.2572 | -
L_LACD2: L-Lactate dehydrogenase (ubiquinone) | (S)-lactate + Ubiquinone-8 => pyruvate + Ubiquinol-8 | cytosol | 1.1.2.3 | g.244937.CDS.658 | -
L_LACDr: L-Lactate dehydrogenase, reversible | 2 Ferricytochrome c + (S)-lactate <=> 2 Ferrocytochrome C + 2 H+ + pyruvate | cytosol | - | g.244937.CDS.658 | -
POX: pyruvate oxidase | H2O + pyruvate + Ubiquinone-8 => acetate + CO2 + Ubiquinol-8 | cytosol | - | g.244937.CDS.2412 | -
ACKr: acetate kinase | acetate + ATP <=> Acetyl phosphate + ADP | cytosol | 2.7.2.1, 2.7.2.15 | g.244937.CDS.278 | -
ACYP_2: acylphosphatase (2) | Acetyl phosphate + H2O => acetate + H+ + phosphate | cytosol | 3.6.1.7 | g.244937.CDS.1872 | -
PTAr: phosphotransacetylase | Acetyl-CoA + phosphate <=> Acetyl phosphate + CoA | cytosol | 2.3.1.8 | g.244937.CDS.71 | -
L_LACD3: L-Lactate dehydrogenase (menaquinone) | (S)-lactate + Menaquinone 8 => Menaquinol 8 + pyruvate | cytosol | 1.1.2.3 | g.244937.CDS.658 | -
PPC: phosphoenolpyruvate carboxylase | CO2 + H2O + Phosphoenolpyruvate => H+ + Oxaloacetate + phosphate | cytosol | 4.1.1.31 | g.244937.CDS.660 | -